SRR9220358.asm1 (Gibbons-Lab/2021_microbiome_course_data): Alternate Carbon and Nitrogen source, Nucleotide Metabolism
Organism: an organism or community that the file does not name
4 reactions and 2 genes.
The model file names no subsystems; reactions are grouped by the subsystem or pathway that their identifiers have in BiGG, VMH, KEGG or MetaCyc, so a group may be only a fragment of its pathway.

1. Beta ureidopropionase (BUP)
   3-Ureidoisobutyrate + H2O + 2 H+ → L-3-Amino-isobutanoate + CO2 + Ammonium  (cytosol)

2. Urate oxidase (URO_c), EC 1.7.3.3
   H2O + O2 + Urate → 5-Hydroxyisourate + Hydrogen peroxide + H+  (cytosol)
   Genes: k141_68_161

3. Hydroxyisourate hydrolase (HIUH_c), EC 3.5.2.17
   5-Hydroxyisourate + H2O ⇌ 5-Hydroxy-2-oxo-4-ureido-2,5-dihydro-1H-imidazole-5-carboxylate  (cytosol)
   Genes: k141_55_160

4. 5-Hydroxy-2-oxo-4-ureido-2,5-dihydro-1H-imidazole-5-carboxylate decarboxylase, spontaneous (5HPUDICDC_c)
   5-Hydroxy-2-oxo-4-ureido-2,5-dihydro-1H-imidazole-5-carboxylate + H+ → Allantoin + CO2  (cytosol)

Genes: k141_55_160, k141_68_161